Benzoate degradation in Moraxella catarrhalis
Subsystem of 480.345 (emmamglass/Bacterial_Pathogens_GENRE_Database), a genome-scale metabolic model of Moraxella catarrhalis. It holds 6 reactions and 6 genes.
The model file names no subsystems; reactions are grouped by the subsystem or pathway that their identifiers have in BiGG, VMH, KEGG or MetaCyc, so a group may be only a fragment of its pathway.
The model names genes by KEGG entries, such as mct:MCR_0091. These are probably homologs, not this organism's own genes.

reaction | equation | compartment | EC | gene rule | PMID
3-hydroxypimeloyl-CoA:NAD+ oxidoreductase | 3-Hydroxypimelyl-CoA + NAD <-> 3-Ketopimelyl-CoA + NADH + H+ | cytosol | 1.1.1.259 | mct:MCR_0091 | -
dicarboxylate 3oxoacyl-coa thiolase (c7:0) | 3-Ketopimelyl-CoA + CoA <-> Glutaryl-CoA + Acetyl-CoA | cytosol | 2.3.1.- | mcs:DR90_1803 | -
4-Carboxymuconolactone carboxy-lyase | 4-Carboxymuconolactone + H+ -> 3-oxoadipate-enol-lactone + CO2 | cytosol | 4.1.1.44 | mct:MCR_0502 or mcs:DR90_701 | -
4-Carboxymethylbut-3-en-4-olide enol-lactonohydrolase | 3-oxoadipate-enol-lactone + H2O <-> 3-Oxoadipate + H+ | cytosol | 3.1.1.24 | pbf:CFX0092_A0134 | -
Catechol:oxygen 2,3-oxidoreductase(decyclizing) | Catechol + O2 -> 2-Hydroxymuconic semialdehyde + H+ | cytosol | 1.13.11.2 | mmai:sS8_2508 | -
2,3-dihydroxybenzenesulfonate 2,3-dioxygenase | 3-Sulfocatechol + H2O + O2 -> 2-Hydroxymuconate + 2 H+ + Sulfite | cytosol | 1.13.11.2 | mmai:sS8_2508 | -

Genes: mcs:DR90_1803, mct:MCR_0091, mct:MCR_0502, mcs:DR90_701, mmai:sS8_2508, pbf:CFX0092_A0134